NADH to cytochrome bo oxidase electron transfer I in an organism or community that the file does not name
Subsystem of agita_genomic (mishakula-group/Dechloromonas_agitata_GSM), a genome-scale metabolic model of an organism or community that the file does not name. It holds 12 reactions and 5 genes.

- H+-c0 + NADH-c0 + Menaquinone 7-c0 => NAD-c0 + mql7 in the cytosol. quinone reductase (EC 7.1.1.2, 1.6.5.3), encoded by NZ_KI912532_1_1668323_1666776.
- 5 H+-c0 [cytosol] + NADH-c0 [cytosol] + Ubiquinone-8-c0 [cytosol] <=> NAD-c0 [cytosol] + 4 H+-e0 [extracellular] + Ubiquinol-8-c0 [cytosol]. NADH dehydrogenase (ubiquinone-8 & 3 protons) (periplasm) (EC 7.1.1.2, 1.6.5.3), encoded by NZ_KI912532_1_1668323_1666776.
- NAD-c0 [cytosol] + 3 H+-e0 [extracellular] + Menaquinol 8-c0 [cytosol] => 4 H+-c0 [cytosol] + NADH-c0 [cytosol] + Menaquinone 8-c0 [cytosol]. NADH dehydrogenase (menaquinone-8 & 3 protons) (periplasm) (EC 7.1.1.2, 1.6.5.3), encoded by NZ_KI912532_1_1668323_1666776.
- H+-c0 + NADH-c0 + Q => NAD-c0 + QH2 in the cytosol. NADH:ubiquinone oxidoreductase (EC 7.1.1.2, 1.6.5.3), encoded by (NZ_KI912532_1_10857_9613 and NZ_KI912532_1_15520_14618 and (NZ_KI912532_1_19305_18073 or NZ_KI912532_1_1936766_1938547)) or NZ_KI912532_1_1668323_1666776.
- NAD-c0 [cytosol] + 3 H+-e0 [extracellular] + 2-Demethylmenaquinol 8-c0 [cytosol] => 4 H+-c0 [cytosol] + NADH-c0 [cytosol] + 2-Demethylmenaquinone 8-c0 [cytosol]. NADH dehydrogenase (demethylmenaquinone-8 & 3 protons) (periplasm) (EC 7.1.1.2, 1.6.5.3), encoded by NZ_KI912532_1_1668323_1666776.
- H+-c0 + NADH-c0 + 2-Demethylmenaquinone 8-c0 => NAD-c0 + 2-Demethylmenaquinol 8-c0 in the cytosol. quinone reductase (EC 7.1.1.2, 1.6.5.3), encoded by NZ_KI912532_1_1668323_1666776.
- 5 H+-c0 [cytosol] + NADH-c0 [cytosol] + methylmenaquinone 7 [cytosol] <=> NAD-c0 [cytosol] + 4 H+-e0 [extracellular] + methymenaquinol 7 [cytosol]. NADH dehydrogenase (methylmenaquinone-7 & 4 protons) (EC 7.1.1.2, 1.6.5.3), encoded by NZ_KI912532_1_1668323_1666776.
- 3.8 H+-c0 [cytosol] + NADH-c0 [cytosol] + 2-Demethylmenaquinone 8-c0 [cytosol] => NAD-c0 [cytosol] + 2.8 H+-e0 [extracellular] + 2-Demethylmenaquinol 8-c0 [cytosol]. NADH dehydrogenase (demethylmenaquinone-8 & 2.8 protons) (EC 7.1.1.2, 1.6.5.3), encoded by NZ_KI912532_1_1668323_1666776.
- H+-c0 + NADH-c0 + Menaquinone 8-c0 => NAD-c0 + Menaquinol 8-c0 in the cytosol. NADH dehydrogenase (menaquinone-8 & 0 protons) (EC 7.1.1.2, 1.6.5.3), encoded by NZ_KI912532_1_1668323_1666776.
- H+-c0 + NADH-c0 + Ubiquinone-8-c0 => NAD-c0 + Ubiquinol-8-c0 in the cytosol. dihydronicotinamide adenine dinucleotide-coenzyme Q reductase (EC 7.1.1.2, 1.6.5.3), encoded by NZ_KI912532_1_1668323_1666776.
- 3 H+-c0 [cytosol] + NADH-c0 [cytosol] + Menaquinone 8-c0 [cytosol] => NAD-c0 [cytosol] + 2 H+-e0 [extracellular] + Menaquinol 8-c0 [cytosol]. NADH dehydrogenase (menaquinone-8 & 2 protons) (EC 7.1.1.2, 1.6.5.3), encoded by NZ_KI912532_1_1668323_1666776.
- 5 H+-c0 [cytosol] + NADH-c0 [cytosol] + Menaquinone 7-c0 [cytosol] => NAD-c0 [cytosol] + 4 H+-e0 [extracellular] + mql7 [cytosol]. NADH dehydrogenase (menaquinone-7 & 4 protons) (EC 7.1.1.2, 1.6.5.3), encoded by NZ_KI912532_1_1668323_1666776.